blankName (saracardoso/Metabolic_Models): Galactose metabolism
Organism: Homo sapiens
21 reactions and 29 genes.

1. MAR04130, EC 2.7.1.6
   ATP + galactose -> ADP + alpha-D-galactose-1-phosphate + H+  (cytosol)
   Genes: GALK1 or GALK2
   MetaNetX MNXR99985

2. MAR04131, EC 2.7.7.12
   glucose-1-phosphate + UDP-galactose <-> alpha-D-galactose-1-phosphate + UDP-glucose  (cytosol)
   Genes: GALT
   KEGG R00955; MetaNetX MNXR105090

3. MAR08767, EC 2.7.7.12
   alpha-D-galactose-1-phosphate + H+ + UTP -> PPi + UDP-galactose  (cytosol)
   Genes: GALT
   KEGG R00502; MetaNetX MNXR100027

4. MAR04128, EC 5.1.3.2
   UDP-galactose <-> UDP-glucose  (cytosol)
   Genes: GALE
   Evidence: PMID 191453, 845161
   KEGG R00291; MetaNetX MNXR105057

5. MAR04132, EC 2.7.7.12
   galactose-1-phosphate + UDP-glucose -> glucose-1-phosphate + UDP-galactose  (cytosol)
   Genes: GALT
   Evidence: PMID 10993714
   KEGG R00955; MetaNetX MNXR105090

6. MAR03944, EC 2.7.7.9
   glucose-1-phosphate + H+ + UTP -> PPi + UDP-glucose  (cytosol)
   Genes: UGP2
   Evidence: PMID 223665, 4433565, 4436332, 6318818, 6320876, 8612650
   KEGG R00289; MetaNetX MNXR100022

7. MAR04303, EC 3.2.1.10, 3.2.1.20, 3.2.1.48
   H2O + sucrose -> fructose + glucose  (extracellular)
   Genes: SI or GAA or GANC or MGAM
   Evidence: PMID 12055199
   KEGG R00801; MetaNetX MNXR104638

8. MAR04832, EC 3.2.1.23
   3-keto-beta-D-galactose + glucose -> 3-ketolactose + H2O  (extracellular)
   Genes: LCT and GLB1L and GLB1 and TMPPE
   Evidence: PMID 3109378
   KEGG R04783; MetaNetX MNXR105374, MNXR109113 Closed in the default model.

9. MAR04831, EC 1.1.99.13
   lactose + NAD+ <-> 3-ketolactose + H+ + NADH  (extracellular)
   KEGG R01680; MetaNetX MNXR107115

10. MAR04414, EC 2.7.1.6
   ATP + galactose -> ADP + galactose-1-phosphate + H+  (cytosol)
   Genes: GALK1 or GALK2 or FAM227B
   Evidence: PMID 8908517
   KEGG R01092; MetaNetX MNXR99985

11. MAR04415, EC 3.2.1.23, 3.2.1.108
   H2O + lactose -> galactose + glucose  (extracellular)
   Genes: LCT and GLB1L and GLB1 and TMPPE
   Evidence: PMID 6786877
   KEGG R01100; MetaNetX MNXR101000 Closed in the default model.

12. MAR04416, EC 3.2.1.22, 3.2.1.23
   galactosylglycerol + H2O -> galactose + glycerol  (extracellular)
   Genes: GLA or GLB1 or RPL36A
   Evidence: PMID 3569296
   KEGG R01104; MetaNetX MNXR100115

13. MAR07674, EC 2.4.1.22
   glucose + UDP-galactose -> H+ + lactose + UDP  (Golgi apparatus)
   Genes: B4GALT1 or B4GALT2 or LALBA
   KEGG R00503; MetaNetX MNXR105080 Closed in the default model.

14. MAR08761, EC 2.7.1.3
   ATP + D-tagatose -> ADP + D-tagatose-6-phosphate + H+  (cytosol)
   Genes: KHK
   KEGG R02927; MetaNetX MNXR100938

15. MAR04774, EC 2.7.1.11
   CDP + H+ + tagatose-1,6-bisphosphate <-> CTP + D-tagatose-6-phosphate  (cytosol)
   Genes: PFKP or PFKL or PFKM
   Evidence: PMID 131802, 1810251, 193556, 2987258, 6091737
   KEGG R03237; MetaNetX MNXR105355, MNXR108039

16. MAR04775, EC 2.7.1.11
   D-tagatose-6-phosphate + ITP <-> H+ + IDP + tagatose-1,6-bisphosphate  (cytosol)
   Genes: PFKP or PFKL or PFKM
   Evidence: PMID 131802, 1810251
   KEGG R03239; MetaNetX MNXR105356, MNXR108041

17. MAR08762, EC 4.1.2.13
   D-tagatose-6-phosphate <-> DHAP + glyceraldehyde  (cytosol)
   Genes: ALDOC or ALDOB or ALDOA or LOC112694756
   MetaNetX MNXR99466

18. D-Tagatose 1-Phosphate D-Glyceraldehyde-3-Phosphate-Lyase (MAR01038), EC 4.1.2.13
   D-Tagatose 1-Phosphate <-> DHAP + glyceraldehyde  (cytosol)
   Genes: ALDOB
   Evidence: PMID 2996495, 6284103, 6298387
   MetaNetX MNXR99463

19. MAR08764, EC 3.2.1.108
   H2O + lactose -> galactose + glucose  (lysosome)
   Genes: LCT
   KEGG R06114; MetaNetX MNXR101000 Closed in the default model.

20. MAR08766, EC 1.1.1.21
   galactose + H+ + NADPH <-> galactitol + NADP+  (cytosol)
   Genes: AKR1B1 or AKR1B10
   KEGG R01095; MetaNetX MNXR100012

21. Ketohexokinase (D-Tagatose) (MAR01472), EC 2.7.1.3
   ATP + D-tagatose -> ADP + H+ + D-Tagatose 1-Phosphate  (cytosol)
   Genes: KHK
   Evidence: PMID 2996495, 6284103, 6298387
   MetaNetX MNXR100938